Carbon metabolism - Arsenophonus apicola aApi_AU
KEGG pathway aapc01200
Organism: Arsenophonus apicola aApi_AU (Prokaryotes > Bacteria > Enterobacteria > Arsenophonus)
Projected from a reference pathway through KEGG orthologs, so not all of it need apply to this organism.
Only part of this genome's gene assignments is listed here.
Class: Pathway map

Pentose phosphate pathway (Pentose phosphate cycle) (module M00004, complete in this genome)
(1) beta-D-Glucose 6-phosphate => D-Glucono-1,5-lactone 6-phosphate. beta-D-Glucose 6-phosphate + NADP+ <=> D-Glucono-1,5-lactone 6-phosphate + NADPH + H+ (R02736, EC 1.1.1.363, 1.1.1.49). Catalysed by glucose-6-phosphate 1-dehydrogenase: zwf (QG404_08740). Alternatively: beta-D-Glucose 6-phosphate + NAD+ <=> D-Glucono-1,5-lactone 6-phosphate + NADH + H+ (R10907, EC 1.1.1.363). Catalysed by glucose-6-phosphate 1-dehydrogenase: zwf.
(2) D-Glucono-1,5-lactone 6-phosphate => 6-Phospho-D-gluconate. D-Glucono-1,5-lactone 6-phosphate + H2O <=> 6-Phospho-D-gluconate (R02035, EC 3.1.1.31). Catalysed by 6-phosphogluconolactonase: pgl (QG404_09580).
(3) 6-Phospho-D-gluconate => D-Ribulose 5-phosphate. 6-Phospho-D-gluconate + NADP+ <=> D-Ribulose 5-phosphate + CO2 + NADPH + H+ (R01528, EC 1.1.1.44). Catalysed by 6-phosphogluconate dehydrogenase: gndA (QG404_09365). Alternatively: 6-Phospho-D-gluconate + NAD+ <=> D-Ribulose 5-phosphate + CO2 + NADH + H+ (R10221, EC 1.1.1.343). Catalysed by 6-phosphogluconate dehydrogenase: gndA.
(4) D-Ribulose 5-phosphate <=> D-Xylulose 5-phosphate (R01529, EC 5.1.3.1). Catalysed by ribulose-phosphate 3-epimerase: rpe (QG404_01300).
(5) From the product of step 3: D-Ribulose 5-phosphate <=> D-Ribose 5-phosphate. D-Ribose 5-phosphate <=> D-Ribulose 5-phosphate (R01056, EC 5.3.1.6). Catalysed by ribose 5-phosphate isomerase A: rpiA (QG404_05080).
(6) D-Ribose 5-phosphate + D-Xylulose 5-phosphate <=> Sedoheptulose 7-phosphate + D-Glyceraldehyde 3-phosphate. Sedoheptulose 7-phosphate + D-Glyceraldehyde 3-phosphate <=> D-Ribose 5-phosphate + D-Xylulose 5-phosphate (R01641, EC 2.2.1.1). Catalysed by transketolase: tkt (QG404_11710).
(7) Sedoheptulose 7-phosphate + D-Glyceraldehyde 3-phosphate <=> D-Erythrose 4-phosphate + D-Fructose 6-phosphate (R08575, EC 2.2.1.2). Catalysed by transaldolase: tal (QG404_04055).
(8) D-Erythrose 4-phosphate + D-Xylulose 5-phosphate <=> D-Fructose 6-phosphate + D-Glyceraldehyde 3-phosphate. D-Fructose 6-phosphate + D-Glyceraldehyde 3-phosphate <=> D-Erythrose 4-phosphate + D-Xylulose 5-phosphate (R01067, EC 2.2.1.1). Catalysed by transketolase: tkt.
(9) D-Fructose 6-phosphate <=> alpha-D-Glucose 6-phosphate. alpha-D-Glucose 6-phosphate <=> D-Fructose 6-phosphate (R13199, EC 5.3.1.9). Catalysed by glucose-6-phosphate isomerase: pgi (QG404_13595).
(10) alpha-D-Glucose 6-phosphate <=> beta-D-Glucose 6-phosphate (R02739, EC 5.3.1.9). Catalysed by glucose-6-phosphate isomerase: pgi.

Citrate cycle (TCA cycle, Krebs cycle) (module M00009, complete in this genome)
(1) Acetyl-CoA + Oxaloacetate <=> Citrate. Citrate + CoA <=> Acetyl-CoA + H2O + Oxaloacetate (R00351, EC 2.3.3.1). Catalysed by citrate synthase: QG404_10655.
(2) Citrate => Isocitrate. Citrate <=> cis-Aconitate + H2O (R01325, EC 4.2.1.3). Catalysed by aconitate hydratase 2 / 2-methylisocitrate dehydratase: acnB (QG404_05045). Then: Isocitrate <=> cis-Aconitate + H2O (R01900, EC 4.2.1.3). Catalysed by aconitate hydratase 2 / 2-methylisocitrate dehydratase: acnB. Alternatively: Citrate <=> Isocitrate (R01324, EC 4.2.1.3). Catalysed by aconitate hydratase 2 / 2-methylisocitrate dehydratase: acnB.
(3) Isocitrate => 2-Oxoglutarate. Isocitrate + NADP+ <=> Oxalosuccinate + NADPH + H+ (R01899, EC 1.1.1.42). Catalysed by isocitrate dehydrogenase: icd (QG404_07155). Then: Oxalosuccinate <=> 2-Oxoglutarate + CO2 (R00268, EC 1.1.1.42). Catalysed by isocitrate dehydrogenase: icd. Alternatively: Isocitrate + NADP+ <=> 2-Oxoglutarate + CO2 + NADPH + H+ (R00267, EC 1.1.1.42). Catalysed by isocitrate dehydrogenase: icd.
(4) 2-Oxoglutarate + Enzyme N6-(lipoyl)lysine => [Dihydrolipoyllysine-residue succinyltransferase] S-succinyldihydrolipoyllysine. 2-Oxoglutarate + Thiamin diphosphate <=> 3-Carboxy-1-hydroxypropyl-ThPP + CO2 (R00621, EC 1.2.4.2). Catalysed by 2-oxoglutarate dehydrogenase E1 component: sucA (QG404_10630). Then: 3-Carboxy-1-hydroxypropyl-ThPP + Enzyme N6-(lipoyl)lysine <=> [Dihydrolipoyllysine-residue succinyltransferase] S-succinyldihydrolipoyllysine + Thiamin diphosphate (R03316, EC 1.2.4.2). Catalysed by 2-oxoglutarate dehydrogenase E1 component: sucA. Alternatively: 2-Oxoglutarate + Enzyme N6-(lipoyl)lysine <=> [Dihydrolipoyllysine-residue succinyltransferase] S-succinyldihydrolipoyllysine + CO2 (R01700, EC 1.2.4.2). Catalysed by 2-oxoglutarate dehydrogenase E1 component: sucA.
(5) [Dihydrolipoyllysine-residue succinyltransferase] S-succinyldihydrolipoyllysine => Succinyl-CoA + Enzyme N6-(dihydrolipoyl)lysine. Succinyl-CoA + Enzyme N6-(dihydrolipoyl)lysine <=> CoA + [Dihydrolipoyllysine-residue succinyltransferase] S-succinyldihydrolipoyllysine (R02570, EC 2.3.1.61). Catalysed by 2-oxoglutarate dehydrogenase E2 component (dihydrolipoamide succinyltransferase): odhB (QG404_10625).
(6) Enzyme N6-(dihydrolipoyl)lysine => Enzyme N6-(lipoyl)lysine. Enzyme N6-(dihydrolipoyl)lysine + NAD+ <=> Enzyme N6-(lipoyl)lysine + NADH + H+ (R07618, EC 1.8.1.4). Catalysed by dihydrolipoyl dehydrogenase: lpdA (QG404_05040).
(7) Succinyl-CoA <=> Succinate. ATP + Succinate + CoA <=> ADP + Orthophosphate + Succinyl-CoA (R00405, EC 6.2.1.5). Catalysed by succinyl-CoA synthetase alpha subunit: sucD (QG404_10615); succinyl-CoA synthetase beta subunit: sucC (QG404_10620).
(8) Succinate <=> Fumarate. Quinone + Succinate <=> Hydroquinone + Fumarate (R02164, EC 1.3.5.1). Catalysed by succinate dehydrogenase flavoprotein subunit: sdhA (QG404_10640); succinate dehydrogenase iron-sulfur subunit: QG404_10635; succinate dehydrogenase cytochrome b subunit: sdhC (QG404_10650); succinate dehydrogenase membrane anchor subunit: sdhD (QG404_10645); succinate dehydrogenase flavoprotein subunit: frdA (QG404_13430); succinate dehydrogenase iron-sulfur subunit: QG404_13435; succinate dehydrogenase subunit C: frdC (QG404_13440); succinate dehydrogenase subunit D: frdD (QG404_13445).
(9) Fumarate <=> (S)-Malate. (S)-Malate <=> Fumarate + H2O (R01082, EC 4.2.1.2). Catalysed by fumarate hydratase, class II: fumC (QG404_08420).
(10) (S)-Malate => Oxaloacetate. (S)-Malate + NAD+ <=> Oxaloacetate + NADH + H+ (R00342, EC 1.1.1.37). Catalysed by malate dehydrogenase: mdh (QG404_02400). Alternatively: (S)-Malate + Quinone <=> Oxaloacetate + Hydroquinone (R00361, EC 1.1.5.4). Catalysed by malate dehydrogenase (quinone): mqo (QG404_13475).

Glycolysis, core module involving three-carbon compounds (module M00002, complete in this genome)
(1) Glycerone phosphate <=> D-Glyceraldehyde 3-phosphate. D-Glyceraldehyde 3-phosphate <=> Glycerone phosphate (R01015, EC 5.3.1.1). Catalysed by triosephosphate isomerase (TIM): tpiA (QG404_14565).
(2) D-Glyceraldehyde 3-phosphate <=> 3-Phospho-D-glyceroyl phosphate. D-Glyceraldehyde 3-phosphate + Orthophosphate + NAD+ <=> 3-Phospho-D-glyceroyl phosphate + NADH + H+ (R01061, EC 1.2.1.12). Catalysed by glyceraldehyde 3-phosphate dehydrogenase (phosphorylating): gapA (QG404_08125).
(3) 3-Phospho-D-glyceroyl phosphate <=> 3-Phospho-D-glycerate. ATP + 3-Phospho-D-glycerate <=> ADP + 3-Phospho-D-glyceroyl phosphate (R01512, EC 2.7.2.3). Catalysed by phosphoglycerate kinase: pgk (QG404_11700).
(4) 3-Phospho-D-glycerate <=> 2-Phospho-D-glycerate. 2-Phospho-D-glycerate <=> 3-Phospho-D-glycerate (R01518, EC 5.4.2.11). Catalysed by 2,3-bisphosphoglycerate-dependent phosphoglycerate mutase: gpmA (QG404_10520); 2,3-bisphosphoglycerate-dependent phosphoglycerate mutase: gpmB (QG404_04015).
(5) 2-Phospho-D-glycerate <=> Phosphoenolpyruvate. 2-Phospho-D-glycerate <=> Phosphoenolpyruvate + H2O (R00658, EC 4.2.1.11). Catalysed by enolase 1/2/3: eno (QG404_11755).
(6) Phosphoenolpyruvate => Pyruvate. ATP + Pyruvate <=> ADP + Phosphoenolpyruvate (R00200, EC 2.7.1.40). Catalysed by pyruvate kinase: pykF (QG404_07930), pyk (QG404_08750).

Glyoxylate cycle (module M00012, complete in this genome)
(1) Acetyl-CoA + Oxaloacetate <=> Citrate. Reaction R00351 (QG404_10655), as in step 1 of module M00009.
(2) Citrate => cis-Aconitate. Reaction R01325 (acnB), as in step 2 of module M00009.
(3) cis-Aconitate => Isocitrate. Reaction R01900 (acnB), as in step 2 of module M00009.
(4) Isocitrate => Glyoxylate. Isocitrate <=> Succinate + Glyoxylate (R00479, EC 4.1.3.1). Catalysed by isocitrate/methylisocitrate lyase: aceA (QG404_13630).
(5) Acetyl-CoA + Glyoxylate <=> (S)-Malate. (S)-Malate + CoA <=> Acetyl-CoA + H2O + Glyoxylate (R00472, EC 2.3.3.9). Catalysed by malate synthase: aceB (QG404_13635).
(6) (S)-Malate <=> Oxaloacetate. Reaction R00342 (mdh), as in step 10 of module M00009.

Serine biosynthesis, glycerate-3P => serine (module M00020, complete in this genome)
(1) 3-Phospho-D-glycerate => 3-Phosphonooxypyruvate. 3-Phospho-D-glycerate + NAD+ <=> 3-Phosphonooxypyruvate + NADH + H+ (R01513, EC 1.1.1.95). Catalysed by D-3-phosphoglycerate dehydrogenase / 2-oxoglutarate reductase: serA (QG404_05085).
(2) 3-Phosphonooxypyruvate => O-Phospho-L-serine. O-Phospho-L-serine + 2-Oxoglutarate <=> 3-Phosphonooxypyruvate + L-Glutamate (R04173, EC 2.6.1.52). Catalysed by phosphoserine aminotransferase: serC (QG404_10265).
(3) O-Phospho-L-serine => L-Serine. O-Phospho-L-serine + H2O <=> L-Serine + Orthophosphate (R00582, EC 3.1.3.3). Catalysed by phosphoserine phosphatase: serB (QG404_03980).

Pyruvate oxidation, pyruvate => acetyl-CoA (module M00307, complete in this genome)
(1) Pyruvate + Thiamin diphosphate => 2-(alpha-Hydroxyethyl)thiamine diphosphate. Pyruvate + Thiamin diphosphate <=> 2-(alpha-Hydroxyethyl)thiamine diphosphate + CO2 (R00014, EC 1.2.4.1). Catalysed by pyruvate dehydrogenase E1 component: aceE (QG404_05030).
(2) 2-(alpha-Hydroxyethyl)thiamine diphosphate + Enzyme N6-(lipoyl)lysine <=> [Dihydrolipoyllysine-residue acetyltransferase] S-acetyldihydrolipoyllysine + Thiamin diphosphate (R03270, EC 1.2.4.1). Catalysed by pyruvate dehydrogenase E1 component: aceE.
(3) [Dihydrolipoyllysine-residue acetyltransferase] S-acetyldihydrolipoyllysine => Acetyl-CoA + Enzyme N6-(dihydrolipoyl)lysine. Acetyl-CoA + Enzyme N6-(dihydrolipoyl)lysine <=> CoA + [Dihydrolipoyllysine-residue acetyltransferase] S-acetyldihydrolipoyllysine (R02569, EC 2.3.1.12). Catalysed by pyruvate dehydrogenase E2 component (dihydrolipoyllysine-residue acetyltransferase): aceF (QG404_05035).
- Alternative to steps 1-3: Pyruvate => Acetyl-CoA. Pyruvate + CoA + NAD+ <=> Acetyl-CoA + CO2 + NADH + H+ (R00209, EC 1.2.1.104). Catalysed by pyruvate dehydrogenase E1 component: aceE; dihydrolipoyl dehydrogenase: lpdA; pyruvate dehydrogenase E2 component (dihydrolipoyllysine-residue acetyltransferase): aceF. Alternatively: 2 Reduced ferredoxin + Acetyl-CoA + CO2 + 2 H+ <=> 2 Oxidized ferredoxin + Pyruvate + CoA (R01196, EC 1.2.7.1). Catalysed by pyruvate-ferredoxin/flavodoxin oxidoreductase: nifJ (QG404_06030). Alternatively: Pyruvate + CoA + Oxidized flavodoxin <=> Acetyl-CoA + CO2 + Reduced flavodoxin (R10866, EC 1.2.8.1). Catalysed by pyruvate-ferredoxin/flavodoxin oxidoreductase: nifJ.
(4) Enzyme N6-(dihydrolipoyl)lysine => Enzyme N6-(lipoyl)lysine. Reaction R07618 (lpdA), as in step 6 of module M00009.

Cysteine biosynthesis, serine => cysteine (module M00021, complete in this genome)
(1) L-Serine => O-Acetyl-L-serine. L-Serine + Acetyl-CoA <=> O-Acetyl-L-serine + CoA (R00586, EC 2.3.1.30). Catalysed by serine O-acetyltransferase: cysE (QG404_01600).
(2) O-Acetyl-L-serine + Hydrogen sulfide => L-Cysteine. O-Acetyl-L-serine + Hydrogen sulfide <=> L-Cysteine + Acetate (R00897, EC 2.5.1.47). Catalysed by cysteine synthase: cysK (QG404_05950).

Phosphate acetyltransferase-acetate kinase pathway, acetyl-CoA => acetate (module M00579, complete in this genome)
(1) Acetyl-CoA <=> Acetyl phosphate. Acetyl-CoA + Orthophosphate <=> CoA + Acetyl phosphate (R00230, EC 2.3.1.8). Catalysed by phosphate acetyltransferase: pta (QG404_06255).
(2) Acetyl phosphate <=> Acetate. ATP + Acetate <=> ADP + Acetyl phosphate (R00315, EC 2.7.2.1). Catalysed by acetate kinase: QG404_06260.

Reductive pentose phosphate cycle (Calvin cycle) (module M00165, partly present)
(1) CO2 + D-Ribulose 1,5-bisphosphate => 3-Phospho-D-glycerate. Reaction R00024.
(2) 3-Phospho-D-glycerate <=> 3-Phospho-D-glyceroyl phosphate. Reaction R01512 (pgk), as in step 3 of module M00002.
(3) 3-Phospho-D-glyceroyl phosphate <=> D-Glyceraldehyde 3-phosphate. Reaction R01061 (gapA), as in step 2 of module M00002.
(4) D-Glyceraldehyde 3-phosphate <=> Glycerone phosphate. Reaction R01015 (tpiA), as in step 1 of module M00002.
(5) D-Glyceraldehyde 3-phosphate + Glycerone phosphate <=> D-Fructose 1,6-bisphosphate. D-Fructose 1,6-bisphosphate <=> Glycerone phosphate + D-Glyceraldehyde 3-phosphate (R01068, EC 4.1.2.13). Catalysed by fructose-bisphosphate aldolase, class II: fbaA (QG404_11695); fructose-bisphosphate aldolase, class I: fbaB (QG404_07605).
(6) D-Fructose 1,6-bisphosphate => D-Fructose 6-phosphate. D-Fructose 1,6-bisphosphate + H2O <=> D-Fructose 6-phosphate + Orthophosphate (R00762, EC 3.1.3.11). Catalysed by fructose-1,6-bisphosphatase I: fbp (QG404_02390).
(7) D-Fructose 6-phosphate + D-Glyceraldehyde 3-phosphate <=> D-Erythrose 4-phosphate + D-Xylulose 5-phosphate. Reaction R01067 (tkt), as in step 8 of module M00004.
(8) D-Erythrose 4-phosphate + Glycerone phosphate => Sedoheptulose 1,7-bisphosphate. Sedoheptulose 1,7-bisphosphate <=> Glycerone phosphate + D-Erythrose 4-phosphate (R01829, EC 4.1.2.13). Catalysed by fructose-bisphosphate aldolase, class II: fbaA; fructose-bisphosphate aldolase, class I: fbaB.
(9) From the product of step 7: D-Erythrose 4-phosphate + D-Fructose 6-phosphate <=> Sedoheptulose 7-phosphate + D-Glyceraldehyde 3-phosphate. Reaction R08575 (tal), as in step 7 of module M00004.
(10) From the product of step 8: Sedoheptulose 1,7-bisphosphate => Sedoheptulose 7-phosphate. Reaction R01845.
(11) Sedoheptulose 7-phosphate + D-Glyceraldehyde 3-phosphate <=> D-Ribose 5-phosphate + D-Xylulose 5-phosphate. Reaction R01641 (tkt), as in step 6 of module M00004.
(12) D-Ribose 5-phosphate <=> D-Ribulose 5-phosphate. Reaction R01056 (rpiA), as in step 5 of module M00004.
(13) From the product of step 11: D-Xylulose 5-phosphate <=> D-Ribulose 5-phosphate. Reaction R01529 (rpe), as in step 4 of module M00004.
(14) D-Ribulose 5-phosphate => D-Ribulose 1,5-bisphosphate. ATP + D-Ribulose 5-phosphate <=> ADP + D-Ribulose 1,5-bisphosphate (R01523, EC 2.7.1.19). Catalysed by phosphoribulokinase: QG404_14155.

Reductive citrate cycle (Arnon-Buchanan cycle) (module M00173, partly present)
(1) Acetyl-CoA <=> Pyruvate. Reaction R01196 (nifJ), as in the alternative to steps 1-3 of module M00307. Alternatively: Reaction R10866 (nifJ), as in the alternative to steps 1-3 of module M00307.
(2) Pyruvate => Phosphoenolpyruvate. ATP + Pyruvate + H2O <=> AMP + Phosphoenolpyruvate + Orthophosphate (R00199, EC 2.7.9.2). Catalysed by pyruvate, water dikinase: ppsA (QG404_07840).
(3) Phosphoenolpyruvate => Oxaloacetate. Orthophosphate + Oxaloacetate <=> H2O + Phosphoenolpyruvate + CO2 (R00345, EC 4.1.1.31). Catalysed by phosphoenolpyruvate carboxylase: ppc (QG404_14465).
(4) Oxaloacetate <=> (S)-Malate. Reaction R00342 (mdh), as in step 10 of module M00009.
(5) (S)-Malate <=> Fumarate. Reaction R01082 (fumC), as in step 9 of module M00009.
(6) Fumarate <=> Succinate. Reaction R02164 (sdhA, QG404_10635, sdhC, sdhD, frdA, QG404_13435, frdC, frdD), as in step 8 of module M00009.
(7) Succinate <=> Succinyl-CoA. Reaction R00405 (sucD, sucC), as in step 7 of module M00009.
(8) Succinyl-CoA <=> 2-Oxoglutarate. Reaction R01197.
(9) 2-Oxoglutarate <=> Isocitrate. Reaction R00267 (icd), as in step 3 of module M00009.
(10) Isocitrate => cis-Aconitate. Reaction R01900 (acnB), as in step 2 of module M00009.
(11) cis-Aconitate => Citrate. Reaction R01325 (acnB), as in step 2 of module M00009.
(12) Citrate => (3S)-Citryl-CoA. Reaction R01322.
(13) (3S)-Citryl-CoA => Oxaloacetate + Acetyl-CoA. Reaction R00354.

Glycine cleavage system (module M00621, partly present)
(1) Glycine + Lipoylprotein => [Protein]-S8-aminomethyldihydrolipoyllysine + CO2. Reaction R03425.
(2) [Protein]-S8-aminomethyldihydrolipoyllysine + Tetrahydrofolate <=> Dihydrolipoylprotein + 5,10-Methylenetetrahydrofolate + Ammonia (R04125, EC 2.1.2.10). Catalysed by glycine cleavage system T protein (aminomethyltransferase): gcvT (QG404_05130).
(3) Dihydrolipoylprotein => Lipoylprotein. Dihydrolipoylprotein + NAD+ <=> Lipoylprotein + NADH + H+ (R03815, EC 1.8.1.4). Catalysed by dihydrolipoyl dehydrogenase: lpdA.
(4) From the substrate of step 2: Glycine + Tetrahydrofolate => Ammonia + 5,10-Methylenetetrahydrofolate. Glycine + Tetrahydrofolate + NAD+ <=> 5,10-Methylenetetrahydrofolate + Ammonia + CO2 + NADH + H+ (R01221, EC 1.4.1.27). Catalysed by dihydrolipoyl dehydrogenase: lpdA; glycine cleavage system T protein (aminomethyltransferase): gcvT.

Further reactions
- Acetyl-CoA => Malonyl-CoA. ATP + Acetyl-CoA + HCO3- <=> ADP + Orthophosphate + Malonyl-CoA (R00742, EC 6.4.1.2). Catalysed by acetyl-CoA carboxylase, biotin carboxylase subunit: accC (QG404_13325); acetyl-CoA carboxylase carboxyl transferase subunit alpha: accA (QG404_03825); acetyl-CoA carboxylase carboxyl transferase subunit beta: accD (QG404_06190); acetyl-CoA carboxylase biotin carboxyl carrier protein: accB (QG404_13320).
- 3-Hydroxypropionyl-CoA => Propenoyl-CoA. 3-Hydroxypropionyl-CoA <=> Propenoyl-CoA + H2O (R03045, EC 4.2.1.17). Catalysed by 3-hydroxyacyl-CoA dehydrogenase / enoyl-CoA hydratase / 3-hydroxybutyryl-CoA epimerase: fadJ (QG404_06110); 3-hydroxyacyl-CoA dehydrogenase / enoyl-CoA hydratase / 3-hydroxybutyryl-CoA epimerase / enoyl-CoA isomerase: fadB (QG404_12210).
- Crotonoyl-CoA <=> (S)-3-Hydroxybutanoyl-CoA. (S)-3-Hydroxybutanoyl-CoA <=> Crotonoyl-CoA + H2O (R03026, EC 4.2.1.17). Catalysed by 3-hydroxyacyl-CoA dehydrogenase / enoyl-CoA hydratase / 3-hydroxybutyryl-CoA epimerase: fadJ; 3-hydroxyacyl-CoA dehydrogenase / enoyl-CoA hydratase / 3-hydroxybutyryl-CoA epimerase / enoyl-CoA isomerase: fadB.
- (S)-3-Hydroxybutanoyl-CoA <=> Acetoacetyl-CoA. (S)-3-Hydroxybutanoyl-CoA + NAD+ <=> Acetoacetyl-CoA + NADH + H+ (R01975, EC 1.1.1.35). Catalysed by 3-hydroxyacyl-CoA dehydrogenase / enoyl-CoA hydratase / 3-hydroxybutyryl-CoA epimerase: fadJ; 3-hydroxyacyl-CoA dehydrogenase / enoyl-CoA hydratase / 3-hydroxybutyryl-CoA epimerase / enoyl-CoA isomerase: fadB.
- D-Fructose 6-phosphate => D-Fructose 1,6-bisphosphate. ATP + D-Fructose 6-phosphate <=> ADP + D-Fructose 1,6-bisphosphate (R00756, EC 2.7.1.11). Catalysed by 6-phosphofructokinase 1: pfkA (QG404_01750).
- Hydrogen peroxide => Oxygen. 2 Hydrogen peroxide <=> Oxygen + 2 H2O (R00009, EC 1.11.1.6). Catalysed by catalase: QG404_06740.
- Glycine => L-Serine. 5,10-Methylenetetrahydrofolate + Glycine + H2O <=> Tetrahydrofolate + L-Serine (R00945, EC 2.1.2.1). Catalysed by glycine hydroxymethyltransferase: glyA (QG404_05795).
- Acetate => Acetyl-CoA. ATP + Acetate + CoA <=> AMP + Diphosphate + Acetyl-CoA (R00235, EC 6.2.1.1). Catalysed by acetyl-CoA synthetase: acs (QG404_01280).
- CO2 => Formate. CO2 + Hydrogen <=> Formate (R12754, EC 1.17.98.5). Catalysed by formate dehydrogenase (hydrogenase) / hydrogen-dependent carbon dioxide reductase: fdhF (QG404_05595).
- 10-Formyltetrahydrofolate => 5,10-Methenyltetrahydrofolate. 5,10-Methenyltetrahydrofolate + H2O <=> 10-Formyltetrahydrofolate + H+ (R01655, EC 3.5.4.9). Catalysed by methylenetetrahydrofolate dehydrogenase (NADP+) / methenyltetrahydrofolate cyclohydrolase: folD (QG404_04640).
- 5,10-Methenyltetrahydrofolate => 5,10-Methylenetetrahydrofolate. 5,10-Methylenetetrahydrofolate + NADP+ <=> 5,10-Methenyltetrahydrofolate + NADPH (R01220, EC 1.5.1.5). Catalysed by methylenetetrahydrofolate dehydrogenase (NADP+) / methenyltetrahydrofolate cyclohydrolase: folD.
- 2-Dehydro-3-deoxy-6-phospho-D-gluconate <=> D-Glyceraldehyde 3-phosphate + Pyruvate (R05605, EC 4.1.2.14). Catalysed by 2-dehydro-3-deoxyphosphogluconate aldolase / (4S)-4-hydroxy-2-oxoglutarate aldolase: QG404_14610.
- Oxaloacetate => Phosphoenolpyruvate. ATP + Oxaloacetate <=> ADP + Phosphoenolpyruvate + CO2 (R00341, EC 4.1.1.49). Catalysed by phosphoenolpyruvate carboxykinase (ATP): pckA (QG404_01370).
- (S)-Malate <=> Pyruvate + CO2. (S)-Malate + NADP+ <=> Pyruvate + CO2 + NADPH + H+ (R00216, EC 1.1.1.40). Catalysed by malate dehydrogenase (oxaloacetate-decarboxylating)(NADP+): QG404_07785.
- D-Ribose 5-phosphate <=> 5-Phospho-alpha-D-ribose 1-diphosphate. ATP + D-Ribose 5-phosphate <=> AMP + 5-Phospho-alpha-D-ribose 1-diphosphate (R01049, EC 2.7.6.1). Catalysed by ribose-phosphate pyrophosphokinase: prs (QG404_08960).
- (Z)-But-2-ene-1,2,3-tricarboxylate <=> (2S,3R)-3-Hydroxybutane-1,2,3-tricarboxylate. (2S,3R)-3-Hydroxybutane-1,2,3-tricarboxylate <=> (Z)-But-2-ene-1,2,3-tricarboxylate + H2O (R04425, EC 4.2.1.99). Catalysed by aconitate hydratase 2 / 2-methylisocitrate dehydratase: acnB.
- 2-Oxoglutarate => Succinyl-CoA. 2-Oxoglutarate + CoA + NAD+ <=> Succinyl-CoA + CO2 + NADH + H+ (R08549, EC 1.2.1.105). Catalysed by 2-oxoglutarate dehydrogenase E1 component: sucA; dihydrolipoyl dehydrogenase: lpdA; 2-oxoglutarate dehydrogenase E2 component (dihydrolipoamide succinyltransferase): odhB.
- alpha-D-Glucose 6-phosphate <=> beta-D-Fructose 6-phosphate (R02740, EC 5.3.1.9). Catalysed by glucose-6-phosphate isomerase: pgi.
- L-Serine => Ammonia + Pyruvate. L-Serine <=> Pyruvate + Ammonia (R00220, EC 4.3.1.17, 4.3.1.19). Catalysed by L-serine dehydratase: QG404_09110, QG404_10465; threonine dehydratase: ilvA (QG404_01995).
- Ammonia => Carbamoyl phosphate. ATP + Ammonia + HCO3- <=> ADP + Carbamoyl phosphate + H2O (R00150, EC 2.7.2.2). Catalysed by carbamate kinase: arcC (QG404_03010).
- Formate => CO2. Formate + NAD+ <=> H+ + CO2 + NADH (R00519, EC 1.17.1.9). Catalysed by formate dehydrogenase major subunit: fdnG (QG404_14725); formate dehydrogenase iron-sulfur subunit: fdxH (QG404_14720); formate dehydrogenase subunit gamma: fdoI (QG404_14715).
- D-Gluconic acid => 6-Phospho-D-gluconate. ATP + D-Gluconic acid <=> ADP + 6-Phospho-D-gluconate (R01737, EC 2.7.1.12). Catalysed by gluconokinase: gntK (QG404_13560).

Modules complete in this genome
- Serine biosynthesis, glycerate-3P => serine (M00020)
- Cysteine biosynthesis, serine => cysteine (M00021)
- Citrate cycle, first carbon oxidation, oxaloacetate => 2-oxoglutarate (M00010)
- Citrate cycle, second carbon oxidation, 2-oxoglutarate => oxaloacetate (M00011)
- Glyoxylate cycle (M00012)
- Glycolysis, core module involving three-carbon compounds (M00002)
- Pentose phosphate pathway (Pentose phosphate cycle) (M00004)
- PRPP biosynthesis, ribose-5P => PRPP (M00005)
- Pentose phosphate pathway, oxidative phase, glucose-6P => ribulose-5P (M00006)
- Pentose phosphate pathway, non-oxidative phase, fructose-6P => ribose-5P (M00007)
- Citrate cycle (TCA cycle, Krebs cycle) (M00009)
- Phosphate acetyltransferase-acetate kinase pathway, acetyl-CoA => acetate (M00579)
- CAM (Crassulacean acid metabolism), dark (M00168)
- Pyruvate oxidation, pyruvate => acetyl-CoA (M00307)
